De Novo Triacylglycerol Biosynthesis TG(15:0/14:1(9Z)/16:1(9Z)) (SMP0151509, PW153178)

Organism: Bos taurus
Category: Metabolite Pathway / Metabolic
Propagated by homology from SMP0017108

Summary
A triglyceride (TG, triacylglycerol, TAG, or triacylglyceride) is an ester derived from glycerol and three fatty acids. Triglycerides are the main constituents of body fat in humans and other animals, as well as vegetable fat. They are also present in the blood to enable the bidirectional transference of adipose fat and blood glucose from the liver, and are a major component of human skin oils. (Wikipedia) De novo biosynthesis of triglycerides is also known as the phosphatidic acid pathway, and it is mainly associated with the liver and adipose tissue. All membrane-localized enzymes are coloured dark green in the image. First, dihydroxyacetone phosphate (or glycerone phosphate) from glycolysis is used by the cytosolic enzyme glycerol-3-phosphate dehydrogenase [NAD(+)] to synthesize sn-glycerol 3-phosphate. Second, the mitochondrial outer membrane enzyme glycerol-3-phosphate acyltransferase esterifies an acyl-group to the sn-1 position of sn-glycerol 3-phosphate to form 1-acyl-sn-glycerol 3-phosphate (lysophosphatidic acid or LPA). The next three steps are localized to the endoplasmic reticulum membrane. The enzyme 1-acyl-sn-glycerol-3-phosphate acyltransferase converts LPA into phosphatidic acid (1,2-diacyl-sn-glycerol 3-phosphate) by esterifying an acyl-group to the sn-2 position of the glycerol backbone. Next, magnesium-dependent phosphatidate phosphatase catalyzes the conversion of phosphatidic acid into diacylglycerol. Last, the enzyme diacylglycerol O-acyltransferase synthesizes triacylglycerol from diacylglycerol and a fatty acyl-CoA.

Proteins
Glycerol-3-phosphate dehydrogenase [NAD(+)], cytoplasmic (GPD1, Q5EA88)

Metabolites
Coenzyme A; DG(15:0/14:1(9Z)/0:0); Dihydroxyacetone phosphate; Glycerol 3-phosphate; Hydrogen Ion; LysoPA(15:0/0:0); Myristoleoyl-CoA; NAD; NADH; PA(15:0/14:1(9Z)); Palmitoleyl-CoA; Pentadecanoyl-CoA; Phosphate; TG(15:0/14:1(9Z)/16:1(9Z)); Water

Reactions among these elements
1. Dihydroxyacetone phosphate + NADH => Glycerol 3-phosphate + NAD; enzyme: Glycerol-3-phosphate dehydrogenase [NAD(+)], cytoplasmic (GPD1)
2. Pentadecanoyl-CoA + Glycerol 3-phosphate => Coenzyme A + LysoPA(15:0/0:0); enzyme: Glycerol-3-phosphate acyltransferase (GNPAT), glycerol-3-phosphate acyltransferase
3. LysoPA(15:0/0:0) + Myristoleoyl-CoA => Coenzyme A + PA(15:0/14:1(9Z)); enzyme: 1-Acyl-sn-glycerol-3-phosphate acyltransferase
4. PA(15:0/14:1(9Z)) + Water => DG(15:0/14:1(9Z)/0:0) + Phosphate; enzyme: Phosphatidate phosphatase
5. DG(15:0/14:1(9Z)/0:0) + Palmitoleyl-CoA => TG(15:0/14:1(9Z)/16:1(9Z)) + Coenzyme A; enzyme: Diacylglycerol O-acyltransferase

References
PMID 16305752, PMID 16276094, PMID 11860120, PMID 19393038, PMID 11827942, PMID 12077321